Phospholipid Metabolism in Saccharomyces cerevisiae S288C
Subsystem of Results_151012_glucose_0.25_iMM904_NADcorrected_1127_FTHFLm (tlawrence3/Tasmanian-Devil), a genome-scale metabolic model of Saccharomyces cerevisiae S288C. It holds 5 reactions and 5 genes.
The model file names no subsystems; reactions are grouped by the subsystem or pathway that their identifiers have in BiGG, VMH, KEGG or MetaCyc, so a group may be only a fragment of its pathway.

1. Phospholipase B  phosphatidylinositol   yeast specific  extracellular
   H2O + 0.005 phosphatidyl 1D myo inositol yeast specific -> 0.02 Decanoate n C100 + 0.06 Dodecanoate n C120 + 0.5 sn Glycero 3 phospho 1 inositol + H + 0.27 Hexadecanoate n C160 + 0.17 Hexadecenoate n C161 + 0.05 octadecanoate n C180 + 0.24 octadecenoate n C181 + 0.09 octadecadienoate n C182 + 0.1 tetradecanoate n C140  (extracellular space)
   Genes: PLB1 or PLB2 or PLB3

2. Phospholipase B  phosphatidylcholine   yeast specific  extracellular
   H2O + 0.005 Phosphatidylcholine yeast specific -> 0.02 Decanoate n C100 + 0.06 Dodecanoate n C120 + 0.5 sn Glycero 3 phosphocholine + H + 0.27 Hexadecanoate n C160 + 0.17 Hexadecenoate n C161 + 0.05 octadecanoate n C180 + 0.24 octadecenoate n C181 + 0.09 octadecadienoate n C182 + 0.1 tetradecanoate n C140  (extracellular space)
   Genes: PLB2 or PLB1

3. Phospholipase D  yeast specific
   H2O + 0.01 Phosphatidylcholine yeast specific -> Choline + H + 0.01 Phosphatidate yeast specific  (cytosol)
   Genes: SPO14

4. 5 diphosphoinositol 1 2 3 4 6 pentakisphosphate synthase, EC 2.7.4.21
   ATP + myo Inositol hexakisphosphate -> ADP + 5 Diphosphoinositol pentakisphosphate  (cytosol)
   Genes: KCS1

5. Diphosphoinositol 1 3 4 6 tetrakisphosphate synthase
   ATP + 1D myo Inositol 1 3 4 5 6 pentakisphosphate -> ADP + Diphosphoinositol_tetrakisphosphate  (cytosol)
   Genes: KCS1